214856.0 (lanl/friendlyNets): Alanine, aspartate and glutamate metabolism
Organism: Alistipes finegoldii
15 reactions and 24 genes.
The model file names no subsystems; reactions are grouped by the subsystem or pathway that their identifiers have in BiGG, VMH, KEGG or MetaCyc, so a group may be only a fragment of its pathway.

1. Carbon-dioxide:ammonia ligase (ADP-forming,carbamate-phosphorylating) (rxn00113_c0), EC 6.3.4.16, 6.3.4.16-
   H2O + 2 ATP + CO2 + NH3 => 2 ADP + Phosphate + 3 H+ + Carbamoylphosphate  (cytosol)
   Genes: BDF65340.1

2. L-Alanine:NAD+ oxidoreductase (deaminating) (rxn00278_c0), EC 1.4.1.1
   H2O + NAD + L-Alanine <=> NADH + NH3 + Pyruvate + H+  (cytosol)
   Genes: BDF62547.1

3. L-Aspartic acid:oxygen oxidoreductase (deaminating) (rxn00262_c0), EC 1.4.3.16, 1.4.3.2
   O2 + H2O + L-Aspartate => NH3 + H2O2 + Oxaloacetate  (cytosol)
   Genes: BDF64559.1

4. L-Aspartate:2-oxoglutarate aminotransferase (rxn00260_c0), EC 2.6.1.1
   2-Oxoglutarate + L-Aspartate <=> L-Glutamate + Oxaloacetate  (cytosol)
   Genes: BDF65743.1 or BDF65743.1 or BDF64799.1 or BDF63296.1

5. L-glutamine:D-fructose-6-phosphate isomerase (deaminating) (rxn00555_c0), EC 2.6.1.16
   L-Glutamine + D-fructose-6-phosphate <=> L-Glutamate + D-Glucosamine phosphate  (cytosol)
   Genes: BDF65859.1

6. L-Glutamate:ammonia ligase (ADP-forming) (rxn00187_c0), EC 6.3.1.2
   ATP + NH3 + L-Glutamate => ADP + Phosphate + L-Glutamine + H+  (cytosol)
   Genes: BDF63006.1

7. L-aspartate:L-glutamine amido-ligase (AMP-forming) (rxn00416_c0), EC 6.3.5.4
   L-Glutamine + H2O + ATP + L-Aspartate => L-Asparagine + PPi + AMP + L-Glutamate + 2 H+  (cytosol)
   Genes: BDF64011.1

8. L-Glutamate:NADP+ oxidoreductase (deaminating) (rxn00184_c0), EC 1.4.1.3, 1.4.1.4
   H2O + NADP + L-Glutamate <=> NADPH + NH3 + 2-Oxoglutarate + H+  (cytosol)
   Genes: BDF63000.1 or BDF65557.1 or BDF64048.1 or BDF63438.1 or BDF63050.1

9. L-Glutamate:NADP+ oxidoreductase (transaminating) (rxn00085_c0), EC 1.4.1.13
   NADP + 2 L-Glutamate <=> NADPH + 2-Oxoglutarate + L-Glutamine + H+  (cytosol)
   Genes: BDF63000.1 or BDF65557.1 or BDF64048.1

10. L-Glutamine amidohydrolase (rxn00189_c0), EC 3.5.1.2, 3.5.1.38, 6.3.5.4
   H2O + L-Glutamine => NH3 + L-Glutamate  (cytosol)
   Genes: BDF65594.1 or BDF63087.1 or BDF63088.1 or BDF63048.1 or BDF65316.1

11. L-glutamate 1-carboxy-lyase (4-aminobutanoate-forming) (rxn00194_c0), EC 4.1.1.15
   L-Glutamate + H+ => CO2 + GABA  (cytosol)
   Genes: BDF65614.1

12. L-Asparagine amidohydrolase (rxn00342_c0), EC 3.5.1.1, 3.5.1.38
   H2O + L-Asparagine => NH3 + L-Aspartate  (cytosol)
   Genes: BDF63959.1

13. L-Citrulline:L-aspartate ligase (AMP-forming) (rxn01434_c0), EC 6.3.4.5
   Citrulline + ATP + L-Aspartate => PPi + AMP + 2 H+ + L-Argininosuccinate  (cytosol)
   Genes: BDF63795.1

14. 2-(Nomega-L-arginino)succinate arginine-lyase (fumarate-forming) (rxn00802_c0), EC 4.3.2.1
   L-Argininosuccinate <=> L-Arginine + Fumarate  (cytosol)
   Genes: BDF63801.1

15. L-Aspartate ammonia-lyase (rxn00347_c0), EC 3.5.1.38, 4.3.1.1
   L-Aspartate <=> NH3 + Fumarate  (cytosol)
   Genes: BDF66018.1